One subsystem of Path2Models BMID000000141865, a genome-scale metabolic model of Hahella chejuensis (strain KCTC 2396): 14 reactions and 12 genes.
The model assigns no subsystems; reactions are grouped by the KEGG pathway of their KEGG reaction, so a group may be only a fragment of its pathway. Arrows are two-way because the pipeline did not curate directions.

- 2-iminoacetate ⇌ glycine in the intracellular. glycine oxidase (EC 1.4.3.19), encoded by HCH_00138.
- L-cysteine zwitterion + [Enzyme]-cysteine ⇌ L-alanine zwitterion + [Enzyme]-S-sulfanylcysteine in the intracellular. L-cysteine:[ThiI] sulfurtransferase (EC 2.8.1.7), encoded by HCH_01412 or HCH_04461.
- [Enzyme]-S-sulfanylcysteine + C15813 ⇌ C15814 in the intracellular. R07461, encoded by HCH_00653.
- 2-Methyl-4-amino-5-hydroxymethylpyrimidine diphosphate + ADP ⇌ ATP + 4-amino-2-methyl-5-phosphonatomethylpyrimidine(2-) in the intracellular. ATP:4-amino-2-methyl-5-phosphomethylpyrimidine phosphotransferase (EC 2.7.4.7), encoded by HCH_00141.
- H(+) + ADP + 4-amino-2-methyl-5-phosphonatomethylpyrimidine(2-) ⇌ ATP + 4-amino-5-hydroxymethyl-2-methylpyrimidine in the intracellular. ATP:4-amino-5-hydroxymethyl-2-methylpyrimidine 5-phosphotransferase (EC 2.7.1.49), encoded by HCH_00141.
- 4-amino-5-hydroxymethyl-2-methylpyrimidine ⇌ 5-amino-1-(5-phosphonato-D-ribosyl)imidazol-3-ium in the intracellular. R03472, encoded by HCH_00137.
- H(+) + 2-Methyl-4-amino-5-hydroxymethylpyrimidine diphosphate + 4-methyl-5-(2-phosphonatooxyethyl)thiazole(2-) ⇌ diphosphate(3-) + thiamine(1+) monophosphate(2-) in the intracellular. 2-methyl-4-amino-5-hydroxymethylpyrimidine-diphosphate:4-methyl-5-(2-phosphoethyl)-thiazole 2-methyl-4-aminopyridine-5-methenyltransferase (EC 2.5.1.3), encoded by HCH_00141 or MetaCyc_GHAL_138_MONOMER.
- ATP + thiamine(1+) monophosphate(2-) ⇌ ADP + Thiamine diphosphate in the intracellular. ATP:thiamin-phosphate phosphotransferase (EC 2.7.4.16), encoded by HCH_05952 or MetaCyc_GHAL_5748_MONOMER.
- H2O + Thiamine diphosphate ⇌ H(+) + thiamine(1+) monophosphate(2-) + phosphate in the intracellular. Thiamin diphosphate phosphohydrolase (EC 3.6.1.15), encoded by HCH_05952.
- H(+) + thiamine(1+) monophosphate(2-) + ADP ⇌ ATP + Thiamine in the intracellular. ATP:thiamine phosphotransferase (EC 2.7.1.89), encoded by HCH_01615.
- H2O + thiamine(1+) monophosphate(2-) ⇌ phosphate + Thiamine in the intracellular. thiamin monophosphate phosphohydrolase (EC 3.1.3.-), encoded by HCH_01615.
- H(+) + pyruvate + D-glyceraldehyde 3-phosphate ⇌ CO(2) + 1-deoxy-D-xylulose 5-phosphate(2-) in the intracellular. 1-Deoxy-D-xylulose-5-phosphate pyruvate-lyase (carboxylating) (EC 2.2.1.7), encoded by HCH_05866 or MetaCyc_GHAL_5657_MONOMER.
- 2-(2-carboxy-4-methylthiazol-5-yl)ethyl phosphate ⇌ (R,Z)- 2-(2-carboxy-4-methylthiazol-5(2H)-ylidene)ethyl phosphate in the intracellular. 2-(2-carboxy-4-methylthiazol-5-yl)ethyl phosphate isomerase (EC 5.3.99.10), no gene assigned.
- H(+) + ADP + 4-methyl-5-(2-phosphonatooxyethyl)thiazole(2-) ⇌ ATP + 5-(2-hydroxyethyl)-4-methylthiazole in the intracellular. ATP:4-methyl-5-(2-hydroxyethyl)-thiazole 2-phosphotransferase (EC 2.7.1.50), encoded by MetaCyc_GHAL_138_MONOMER.

Genes: HCH_05952, MetaCyc_GHAL_5748_MONOMER, HCH_01615, HCH_00138, HCH_00653, HCH_01412, HCH_04461, HCH_00137, HCH_00141, MetaCyc_GHAL_138_MONOMER, HCH_05866, MetaCyc_GHAL_5657_MONOMER

Subsystem: Thiamine metabolism